One subsystem of GCA_900200035.1 (dienerlab/2026_strain_course), a genome-scale metabolic model of an organism or community that the file does not name: 6 reactions and 3 genes.

1. Nicotinate-nucleotide:dimethylbenzimidazole phospho-D-ribosyltransferase, EC 2.4.2.21
   Nicotinate ribonucleotide + Dimethylbenzimidazole <-> H+ + Niacin + alpha-Ribazole 5'-phosphate  (cytosol)
   Genes: FZTC01000023_1_1
   KEGG R04148; MetaNetX MNXR101979

2. alpha-ribazole 5-phosphate phosphatase, EC 3.1.3.73
   H2O + alpha-Ribazole 5'-phosphate -> Phosphate + alpha-Ribazole  (cytosol)
   Genes: FZTC01000015_1_599
   KEGG R04594; MetaNetX MNXR104116

3. Adenosylcobalamin 5'-phosphate synthase, EC 2.7.8.26
   alpha-Ribazole + Adenosylcobinamide-GDP <-> H+ + GMP + Calomide  (cytosol)
   Genes: FZTC01000021_1_19
   KEGG R05223; MetaNetX MNXR95469

4. Nicotinate-nucleotide 5-hydroxybenzimidazole phosphoribosyltransferase, EC 2.4.2.21
   Nicotinate ribonucleotide + 5-hydroxybenzimidazole -> H+ + Niacin + N1-(5-Phospho-alpha-D-ribosyl)-5-hydroxybenzimidazole  (cytosol)
   Genes: FZTC01000023_1_1

5. adenosylcobinamide-GDP ribazoletransferase, EC 2.7.8.26
   Adenosylcobinamide-GDP + N1-(5-Phospho-alpha-D-ribosyl)-5-hydroxybenzimidazole -> H+ + GMP + Coalpha-[alpha-(5-hydroxybenzimidazolyl)]-Cobeta-adenosylcobamide 5'-phosphate  (cytosol)
   Genes: FZTC01000021_1_19

6. adenosylcobalamin/?-ribazole phosphatase, EC 3.1.3.73
   H2O + Coalpha-[alpha-(5-hydroxybenzimidazolyl)]-Cobeta-adenosylcobamide 5'-phosphate -> Phosphate + Coalpha-[alpha-(5-hydroxybenzimidazolyl)]-Cobeta-adenosylcobamide  (cytosol)
   Genes: FZTC01000015_1_599

Subsystem: 2-methyladeninyl adenosylcobamide biosynthesis from adenosylcobinamide-GDP